Sulfur metabolism in Lactobacillus paracasei ATCC 334
Subsystem of EMBL GEMs Lactobacillus paracasei ATCC 334, a genome-scale metabolic model of Lactobacillus paracasei ATCC 334. It holds 3 reactions.
The model file names no subsystems; reactions are grouped by the subsystem or pathway that their identifiers have in BiGG, VMH, KEGG or MetaCyc, so a group may be only a fragment of its pathway.

1. Adenosine 5'-phosphosulfate reductase;, EC 1.8.4.10
   Adenosine 5'-phosphosulfate + Reduced thioredoxin -> AMP + 2 H+ + Sulfite + Oxidized thioredoxin  (cytosol)

2. Thiosulfate Reductase, EC 2.8.1.3
   2 Reduced glutathione + Thiosulfate <-> Oxidized glutathione + Hydrogen sulfide + Sulfite  (cytosol)

3. Metanesulfonate reductase  NADPH2, EC 1.8.2.2
   3 H2O + 3 NADP+ + Methanethiol <-> 4 H+ + Methanesulfonate + 3 NADPH  (cytosol)